TBepi2057Balanced (celawson87/reverseEcology), a genome-scale metabolic model of an organism or community that the file does not name: subsystems with one or two reactions (part 2 of 2)

De Novo Pyrimidine Synthesis|pyrimidine conversions
1. UMP:pyrophosphate phosphoribosyltransferase, EC 2.4.2.9
   PPi + UMP => Uracil + PRPP  (cytoplasm)
   Genes: (kb|g.250088.CDS.927 or kb|g.250088.CDS.612) and kb|g.250088.CDS.612

Dehydrogenase complexes|Lipoic acid metabolism|Leucine Degradation and HMG-CoA Metabolism|Isoleucine degradation|Branched chain amino acid degradation regulons|Valine degradation
1. 3-methylbutanoyl-CoA:enzyme N6-(dihydrolipoyl)lysine, EC 2.3.1.168
   Isovaleryl-CoA + Dihydrolipoamide <=> CoA + S-(3-Methylbutanoyl)-dihydrolipoamide-E  (cytoplasm)
   Genes: kb|g.250088.CDS.346

Fermentations: Lactate|Acetone Butanol Ethanol Synthesis|Glycerolipid and Glycerophospholipid Metabolism in Bacteria|Fermentations: Mixed acid
1. Glycerol:NAD+ oxidoreductase, EC 1.1.1.1, 1.1.1.2, 1.1.1.21, 1.1.1.72
   NAD + Glycerol <=> H+ + NADH + D-Glyceraldehyde  (cytoplasm)
   Genes: kb|g.250088.CDS.145
2. Ethanol:NAD+ oxidoreductase, EC 1.1.1.1, 1.1.1.71
   NAD + Ethanol <=> Acetaldehyde + H+ + NADH  (cytoplasm)
   Genes: kb|g.250088.CDS.145

NAD and NADP cofactor biosynthesis global|NAD regulation
1. Deamino-NAD+:ammonia ligase (AMP-forming), EC 6.3.1.5
   ATP + NH3 + Deamido-NAD => NAD + PPi + AMP  (cytoplasm)
   Genes: kb|g.250088.CDS.752
2. Nicotinate-nucleotide:pyrophosphate phosphoribosyltransferase, EC 2.4.2.19
   CO2 + PPi + Nicotinate ribonucleotide => 2 H+ + Quinolinate + PRPP  (cytoplasm)
   Genes: kb|g.250088.CDS.635

De Novo Purine Biosynthesis|Purine conversions
1. 1-(5'-Phosphoribosyl)-5-amino-4-(N-succinocarboxamide)-imidazole, EC 4.3.2.2
   SAICAR <=> Fumarate + AICAR  (cytoplasm)
   Genes: kb|g.250088.CDS.52
2. N6-(1,2-Dicarboxyethyl)AMP AMP-lyase, EC 4.3.2.2
   Adenylosuccinate <=> Fumarate + AMP  (cytoplasm)
   Genes: kb|g.250088.CDS.52

Pseudomonas quinolone signal PQS|Chorismate: Intermediate for synthesis of PAPA antibiotics, PABA, anthranilate, 3-hydroxyanthranilate and more.|Tryptophan synthesis
1. Chorismate pyruvate-lyase (amino-accepting), EC 4.1.3.27
   Chorismate + NH3 => H+ + H2O + Pyruvate + Anthranilate  (cytoplasm)
   Genes: kb|g.250088.CDS.913 and kb|g.250088.CDS.254
2. Chorismate pyruvate-lyase (amino-accepting), EC 4.1.3.27
   Chorismate + L-Glutamine => H+ + Pyruvate + L-Glutamate + Anthranilate  (cytoplasm)
   Genes: kb|g.250088.CDS.913 and kb|g.250088.CDS.254

Folate Biosynthesis|Folate Biosynthesis (Phoenix Copy)|5-FCL-like protein|One-carbon metabolism by tetrahydropterines|Serine-glyoxylate cycle
1. 5,10-Methenyltetrahydrofolate 5-hydrolase(decyclizing), EC 3.5.4.9, 6.3.4.3
   H2O + 5-10-Methenyltetrahydrofolate <=> H+ + 10-Formyltetrahydrofolate  (cytoplasm)
   Genes: kb|g.250088.CDS.80 and kb|g.250088.CDS.80

Dehydrogenase complexes|TCA Cycle|Pyruvate metabolism II: acetyl-CoA, acetogenesis from pyruvate
1. Dihydrolipoamide:NAD+ oxidoreductase, EC 1.8.1.4
   NAD + Dihydrolipoamide <=> H+ + NADH + Lipoamide  (cytoplasm)
   Genes: kb|g.250088.CDS.347

Ribosome biogenesis bacterial|tRNA modification Bacteria|rRNA modification Bacteria
1. Uracil hydro-lyase (adding D-ribose 5-phosphate), EC 4.2.1.70
   Uracil + ribose-5-phosphate => H2O + Pseudouridine 5'-phosphate  (cytoplasm)
   Genes: (unknown gene and kb|g.250088.CDS.115) or unknown genes and kb|g.250088.CDS.245 and unknown gene and kb|g.250088.CDS.233)

Common Pathway For Synthesis of Aromatic Compounds (DAHP synthase to chorismate)|Chorismate Synthesis|YgfZ
1. 5-O-(1-Carboxyvinyl)-3-phosphoshikimate phosphate-lyase, EC 4.2.3.5
   5-O--1-Carboxyvinyl-3-phosphoshikimate => H+ + Phosphate + Chorismate  (cytoplasm)
   Genes: kb|g.250088.CDS.606

Branched-Chain Amino Acid Biosynthesis|Acetoin, butanediol metabolism
1. (S)-2-Aceto-2-hydroxybutanoate pyruvate-lyase (carboxylating), EC 2.2.1.6
   2-Hydroxyethyl-ThPP + 2-Oxobutyrate <=> 2-Aceto-2-hydroxybutanoate + TPP  (cytoplasm)
   Genes: kb|g.250088.CDS.480 and kb|g.250088.CDS.481
2. 2-Acetolactate pyruvate-lyase (carboxylating), EC 2.2.1.6
   ALCTT + TPP <=> Pyruvate + 2-Hydroxyethyl-ThPP  (cytoplasm)
   Genes: kb|g.250088.CDS.480 and kb|g.250088.CDS.481

Glycerate metabolism|D-galactarate, D-glucarate and D-glycerate catabolism|Allantoin degradation|Photorespiration (oxidative C2 cycle)|Allantoin Utilization
1. (R)-Glycerate:NAD+ oxidoreductase, EC 1.1.1.60
   NAD + Glycerate <=> H+ + NADH + Tartronate semialdehyde  (cytoplasm)
   Genes: kb|g.250088.CDS.179
2. (R)-Glycerate:NADP+ oxidoreductase, EC 1.1.1.60
   NADP + Glycerate <=> H+ + NADPH + Tartronate semialdehyde  (cytoplasm)
   Genes: kb|g.250088.CDS.179

Dehydrogenase complexes|TCA Cycle
1. 2-Oxoglutarate:Thiamin diphosphate 2-oxidoreductase(decarboxylating, EC 1.2.4.2
   H+ + 2-Oxoglutarate + TPP => CO2 + 3-Carboxy-1-hydroxypropyl-ThPP  (cytoplasm)
   Genes: kb|g.250088.CDS.553
2. 3-Carboxy-1-hydroxypropyl-ThPP:lipoamde, EC 1.2.4.2
   Lipoamide + 3-Carboxy-1-hydroxypropyl-ThPP <=> TPP + S-Succinyldihydrolipoamide  (cytoplasm)
   Genes: kb|g.250088.CDS.553

UDP-N-acetylmuramate from Fructose-6-phosphate Biosynthesis|Sialic Acid Metabolism
1. D-Glucosamine 1-phosphate 1,6-phosphomutase, EC 5.4.2.10, 5.4.2.2
   D-Glucosamine1-phosphate <=> D-Glucosamine phosphate  (cytoplasm)
   Genes: kb|g.250088.CDS.876

Experimental tye|Heme and Siroheme Biosynthesis
1. (S)-4-Amino-5-oxopentanoate 4,5-aminomutase, EC 5.4.3.8
   5-Aminolevulinate <=> L-Glutamate1-semialdehyde  (cytoplasm)
   Genes: kb|g.250088.CDS.38
2. Coproporphyrinogen:oxygen oxidoreductase(decarboxylating), EC 1.3.3.3
   2 H+ + O2 + CoproporphyrinogenIII <=> 2 H2O + 2 CO2 + ProtoporphyrinogenIX  (cytoplasm)
   Genes: kb|g.250088.CDS.743

Dehydrogenase complexes|Methionine Degradation|Pyruvate metabolism II: acetyl-CoA, acetogenesis from pyruvate
1. pyruvate:thiamin diphosphate acetaldehydetransferase, EC 1.2.4.1, 2.2.1.6, 4.1.1.1
   CO2 + 2-Hydroxyethyl-ThPP => H+ + Pyruvate + TPP  (cytoplasm)
   Genes: (kb|g.250088.CDS.480 and kb|g.250088.CDS.481) or kb|g.250088.CDS.270

Ammonia assimilation
1. Ammonia transport via diffusion
   NH3 [extracellular] <=> NH3 [cytoplasm]
   Genes: kb|g.250088.CDS.519

Dehydrogenase complexes|Pyruvate metabolism II: acetyl-CoA, acetogenesis from pyruvate
1. 2-(alpha-Hydroxyethyl)thiamine diphosphate:lipoamide, EC 1.2.4.1
   Lipoamide + 2-Hydroxyethyl-ThPP <=> TPP + S-Acetyldihydrolipoamide  (cytoplasm)
   Genes: kb|g.250088.CDS.270

Glycolysis and Gluconeogenesis, including Archaeal enzymes|Calvin-Benson cycle
1. D-Glyceraldehyde-3-phosphate:NAD+ oxidoreductase(phosphorylating), EC 1.2.1.12, 1.2.1.13, 1.2.1.59
   Phosphate + NAD + Glyceraldehyde3-phosphate <=> NADH + 1,3-Bisphospho-D-glycerate  (cytoplasm)
   Genes: kb|g.250088.CDS.300

Peptidoglycan Biosynthesis|Methicillin resistance in Staphylococci|Peptidoglycan Biosynthesis 2
1. UDP-N-acetylmuramoyl-L-alanyl-D-glutamate:meso-2,6-, EC 6.3.2.13
   ATP + meso-2,6-Diaminopimelate + UDP-N-acetylmuramoyl-L-alanyl-D-glutamate => ADP + H+ + Phosphate + UDP-N-acetylmuramoyl-L-alanyl-D-gamma-glutamyl-meso-2-6-diaminopimelate  (cytoplasm)
   Genes: kb|g.250088.CDS.709

Staphylococcal pathogenicity islands SaPI|Purine conversions
1. Xanthosine-5'-phosphate:L-glutamine amido-ligase (AMP-forming), EC 6.3.5.2
   ATP + H2O + L-Glutamine + XMP => H+ + PPi + L-Glutamate + AMP + GMP  (cytoplasm)
   Genes: kb|g.250088.CDS.894

Xylose utilization|Sugar utilization in Thermotogales
1. D-Xylose ketol-isomerase, EC 5.3.1.5
   Xylose <=> D-Lyxulose  (cytoplasm)
   Genes: kb|g.250088.CDS.311
2. xylose isomerase, EC 5.3.1.5
   D-Glucose <=> D-Fructose  (cytoplasm)
   Genes: kb|g.250088.CDS.311

Calvin-Benson cycle|Pyridoxin (Vitamin B6) Biosynthesis|Glutaredoxins|Redox-dependent regulation of nucleus processes|Glycolysis and Gluconeogenesis|Entner-Doudoroff Pathway
1. D-erythrose 4-phosphate:NAD+ oxidoreductase, EC 1.2.1.72
   H2O + NAD + D-Erythrose4-phosphate => 2 H+ + NADH + 4-Phosphoerythronate  (cytoplasm)
   Genes: kb|g.250088.CDS.300

F0F1-type ATP synthase
1. ATP synthase (four protons for one ATP), EC 3.6.3.14
   ADP [cytoplasm] + Phosphate [cytoplasm] + 4 H+ [extracellular] <=> ATP [cytoplasm] + 3 H+ [cytoplasm] + H2O [cytoplasm]
   Genes: unknown genes and kb|g.250088.CDS.685 and unknown gene and kb|g.250088.CDS.682 and kb|g.250088.CDS.683 and kb|g.250088.CDS.684 and unknown gene and kb|g.250088.CDS.681

Fructose utilization
1. ATP:D-tagatose-6-phosphate 1-phosphotransferase, EC 2.7.1.11, 2.7.1.144, 2.7.1.145, 2.7.1.56
   ATP + D-Tagatose 6-phosphate <=> ADP + D-Tagatose 1,6-biphosphate  (cytoplasm)
   Genes: kb|g.250088.CDS.291

Proline Synthesis|Proline, 4-hydroxyproline uptake and utilization
1. ATP:L-glutamate 5-phosphotransferase, EC 2.7.2.11
   ATP + H+ + L-Glutamate <=> ADP + L-Glutamyl 5-phosphate  (cytoplasm)
   Genes: kb|g.250088.CDS.475

De Novo Pyrimidine Synthesis|Allantoin degradation|YgfZ|Zinc regulated enzymes
1. (S)-Dihydroorotate amidohydrolase, EC 3.5.2.3
   H2O + S-Dihydroorotate <=> H+ + N-Carbamoyl-L-aspartate  (cytoplasm)
   Genes: kb|g.250088.CDS.614

Vibrio Polysaccharide (VPS) Biosynthesis|Methionine Biosynthesis|Cysteine Biosynthesis
1. serine O-acetyltransferase, EC 2.3.1.30
   Acetyl-CoA + L-Serine => CoA + O-Acetyl-L-serine  (cytoplasm)
   Genes: kb|g.250088.CDS.836

Glycine and Serine Utilization|Serine Biosynthesis|Pyridoxin (Vitamin B6) Biosynthesis|Aminotransferases:Aromatic Pathway and More, A work in progress
1. 3-Phosphoserine:2-oxoglutarate aminotransferase, EC 2.6.1.52
   2-Oxoglutarate + phosphoserine <=> 3-Phosphonooxypyruvate + L-Glutamate  (cytoplasm)
   Genes: kb|g.250088.CDS.136
2. O-Phospho-4-hydroxy-L-threonine:2-oxoglutarate aminotransferase, EC 2.6.1.52
   2-Oxoglutarate + 4-(Phosphonooxy)-threonine <=> L-Glutamate + 2-Oxo-3-hydroxy-4-phosphobutanoate  (cytoplasm)
   Genes: kb|g.250088.CDS.136

Deoxyribose and Deoxynucleoside Catabolism|Adenosyl nucleosidases|Purine conversions|pyrimidine conversions
1. Nicotinate D-ribonucleoside:orthophosphate ribosyltransferase, EC 2.4.2.1
   Phosphate + Nicotinate D-ribonucleoside <=> Ribose 1-phosphate + Niacin  (cytoplasm)
   Genes: kb|g.250088.CDS.542
2. N-Ribosylnicotinamide:orthophosphate ribosyltransferase, EC 2.4.2.1
   Phosphate + N-Ribosylnicotinamide <=> Ribose 1-phosphate + Nicotinamide  (cytoplasm)
   Genes: kb|g.250088.CDS.542

Deoxyribose and Deoxynucleoside Catabolism|pyrimidine conversions
1. Thymidine:orthophosphate deoxyribosyltransferase, EC 2.4.2.4
   H+ + Phosphate + Thymidine <=> deoxyribose-1-phosphate + Thymine  (cytoplasm)
   Genes: kb|g.250088.CDS.545

ECF class transporters|Biotin biosynthesis
1. Biotin ABC transporter
   ATP [cytoplasm] + H2O [cytoplasm] + BIOT [extracellular] => ADP [cytoplasm] + H+ [cytoplasm] + Phosphate [cytoplasm] + BIOT [cytoplasm]
   Genes: kb|g.250088.CDS.825

Transport of Manganese
1. manganese transport in via proton symport, EC 2.A.55.-.-
   H+ [extracellular] + Mn2+ [extracellular] => H+ [cytoplasm] + Mn2+ [cytoplasm]
   Genes: kb|g.250088.CDS.693

Glycine and Serine Utilization|Serine Biosynthesis|Glycine cleavage system|Serine-glyoxylate cycle|Glycine Biosynthesis|Folate Biosynthesis|Flavohaemoglobin|Photorespiration (oxidative C2 cycle)|Folate Biosynthesis (Phoenix Copy)|5-FCL-like protein
1. 5,10-Methylenetetrahydrofolate:glycine hydroxymethyltransferase, EC 2.1.2.1
   Glycine + H2O + 5-10-Methylenetetrahydrofolate <=> Tetrahydrofolate + L-Serine  (cytoplasm)
   Genes: kb|g.250088.CDS.595

One-carbon metabolism by tetrahydropterines|Serine-glyoxylate cycle
1. 5,10-methylenetetrahydrofolate:NADP+ oxidoreductase, EC 1.5.1.5
   NADP + 5-10-Methylenetetrahydrofolate <=> NADPH + 5-10-Methenyltetrahydrofolate  (cytoplasm)
   Genes: kb|g.250088.CDS.80 and kb|g.250088.CDS.80

Pyruvate Alanine Serine Interconversions
1. L-Alanine:NAD+ oxidoreductase (deaminating), EC 1.4.1.1
   H2O + L-Alanine + NAD <=> H+ + NADH + Pyruvate + NH3  (cytoplasm)
   Genes: kb|g.250088.CDS.584

Fatty Acid Biosynthesis FASII|Na+ translocating decarboxylases and related biotin-dependent enzymes
1. Acetyl-CoA:carbon-dioxide ligase (ADP-forming), EC 6.4.1.2
   Acetyl-CoA + Carboxybiotin-carboxyl-carrier protein => Malonyl-CoA + Holo-[carboxylase]  (cytoplasm)
   Genes: kb|g.250088.CDS.90 and kb|g.250088.CDS.90

Nonmevalonate Branch of Isoprenoid Biosynthesis|Isoprenoid Biosynthesis
1. MECDPDH
   H+ + 2-C-methyl-D-erythritol2-4-cyclodiphosphate + NADH => H2O + NAD + 1-Hydroxy-2-methyl-2-butenyl 4-diphosphate  (cytoplasm)
   Genes: kb|g.250088.CDS.107

Glyoxylate bypass|Glyoxylate Synthesis
1. Citrate oxaloacetate-lyase ((pro-3S)-CH2COO- -> acetyl-CoA), EC 2.3.3.1, 2.3.3.3, 4.1.3.7
   CoA + H+ + Citrate => H2O + Oxaloacetate + Acetyl-CoA  (cytoplasm)
   Genes: kb|g.250088.CDS.138

Folate Biosynthesis|Folate Biosynthesis (Phoenix Copy)|YgfZ|Methanopterin biosynthesis2|Pterin metabolism 3
1. ATP:2-amino-4-hydroxy-6-hydroxymethyl-7,8-dihydropteridine, EC 2.7.6.3
   ATP + 6-hydroxymethyl dihydropterin <=> AMP + 2-Amino-4-hydroxy-6-hydroxymethyl-7-8-dihydropteridinediphosphate  (cytoplasm)
   Genes: kb|g.250088.CDS.638

Dehydrogenase complexes|TCA Cycle|Serine-glyoxylate cycle
1. Succinate:CoA ligase (ADP-forming), EC 6.2.1.4, 6.2.1.5
   ATP + CoA + Succinate <=> ADP + Phosphate + Succinyl-CoA  (cytoplasm)
   Genes: (kb|g.250088.CDS.75 or kb|g.250088.CDS.74) and kb|g.250088.CDS.76

Pentose phosphate pathway|YgfZ|De Novo Purine Biosynthesis
1. ATP:D-ribose-5-phosphate pyrophosphotransferase, EC 2.7.6.1
   ATP + ribose-5-phosphate <=> AMP + PRPP  (cytoplasm)
   Genes: kb|g.250088.CDS.382

Menaquinone and Phylloquinone Biosynthesis|Muconate lactonizing enzyme family
1. O-succinylbenzoate-CoA synthase, EC 4.2.1.-, 4.2.1.113
   H2O + Succinylbenzoate => SHCHC  (cytoplasm)
   Genes: kb|g.250088.CDS.426

Cyanate hydrolysis|Zinc regulated enzymes|CO2 uptake, carboxysome|Carboxysome|Bacterial cyanide production and tolerance mechanisms
1. Carbonic acid hydro-lyase, EC 4.2.1.1
   H+ + H2CO3 <=> H2O + CO2  (cytoplasm)
   Genes: kb|g.250088.CDS.704

De Novo Pyrimidine Synthesis|Macromolecular synthesis operon
1. Carbon-dioxide:L-glutamine amido-ligase (ADP-forming,, EC 6.3.5.5
   2 ATP + H2O + H2CO3 + L-Glutamine => 2 ADP + H+ + Phosphate + L-Glutamate + Carbamoylphosphate  (cytoplasm)
   Genes: kb|g.250088.CDS.923 and unknown gene

Folate Biosynthesis|Folate Biosynthesis (Phoenix Copy)|Chorismate: Intermediate for synthesis of PAPA antibiotics, PABA, anthranilate, 3-hydroxyanthranilate and more.|Tryptophan synthesis
1. chorismate:L-glutamine aminotransferase, EC 2.6.1.85
   Chorismate + L-Glutamine <=> L-Glutamate + ADC  (cytoplasm)
   Genes: kb|g.250088.CDS.913 or kb|g.250088.CDS.913

Transport of Nickel and Cobalt
1. Nickel-ABC transport, EC 3.6.3.24, 7.2.2.i
   ATP [cytoplasm] + H2O [cytoplasm] + Ni2+ [extracellular] => ADP [cytoplasm] + H+ [cytoplasm] + Phosphate [cytoplasm] + Ni2+ [cytoplasm]
   Genes: kb|g.250088.CDS.36

Histidine Biosynthesis|Purine conversions
1. IMP:L-aspartate ligase (GDP-forming), EC 6.3.4.4
   L-Aspartate + GTP + IMP => 2 H+ + Phosphate + GDP + Adenylosuccinate  (cytoplasm)
   Genes: kb|g.250088.CDS.54

Methionine Biosynthesis|Methionine Degradation
1. S-Adenosyl-L-homocysteine hydrolase, EC 3.3.1.1
   H2O + S-Adenosyl-homocysteine <=> Homocysteine + Adenosine  (cytoplasm)
   Genes: kb|g.250088.CDS.494

Glycolysis and Gluconeogenesis, including Archaeal enzymes|Threonine and Homoserine Biosynthesis|Entner-Doudoroff Pathway
1. 2-Phospho-D-glycerate 2,3-phosphomutase, EC 5.4.2.1, 5.4.2.4
   2-Phospho-D-glycerate <=> 3-Phosphoglycerate  (cytoplasm)
   Genes: kb|g.250088.CDS.663

De Novo Purine Biosynthesis|Glutathione-regulated potassium-efflux system and associated functions
1. 10-Formyltetrahydrofolate:5'-phosphoribosylglycinamide, EC 2.1.2.2
   10-Formyltetrahydrofolate + GAR <=> H+ + Tetrahydrofolate + N-Formyl-GAR  (cytoplasm)
   Genes: kb|g.250088.CDS.78

Folate transporters|5-FCL-like protein|One-carbon metabolism by tetrahydropterines
1. 10-Formyltetrahydrofolate amidohydrolase, EC 3.5.1.10
   H2O + 10-Formyltetrahydrofolate => H+ + Formate + Tetrahydrofolate  (cytoplasm)
   Genes: kb|g.250088.CDS.362 or kb|g.250088.CDS.361

Isoleucine degradation|Valine degradation
1. (S)-2-methylbutanoyl-CoA:enzyme N6-(dihydrolipoyl)lysine, EC 2.3.1.168
   Dihydrolipoamide + 2-Methylbutyryl-CoA <=> CoA + S-(2-Methylbutanoyl)-dihydrolipoamide-E  (cytoplasm)
   Genes: kb|g.250088.CDS.346
2. 2-methylpropanoyl-CoA:enzyme N6-(dihydrolipoyl)lysine, EC 2.3.1.168
   Isobutyryl-CoA + Dihydrolipoamide <=> CoA + S-(2-Methylpropionyl)-dihydrolipoamide  (cytoplasm)
   Genes: kb|g.250088.CDS.346

Glycerate metabolism|Glycolysis and Gluconeogenesis, including Archaeal enzymes|Pyruvate metabolism I: anaplerotic reactions, PEP|Glycolysis and Gluconeogenesis|Fermentations: Mixed acid|Entner-Doudoroff Pathway
1. ATP:pyruvate O2-phosphotransferase, EC 2.7.1.40
   ATP + Pyruvate <=> ADP + Phosphoenolpyruvate  (cytoplasm)
   Genes: kb|g.250088.CDS.534

Glycine and Serine Utilization|Glycine cleavage system|Photorespiration (oxidative C2 cycle)|YgfZ
1. S-aminomethyldihydrolipoylprotein:(6S)-tetrahydrofolate, EC 2.1.2.10
   S-Aminomethyldihydrolipoylprotein + Tetrahydrofolate => NH3 + 5-10-Methylenetetrahydrofolate + Dihydrolipolprotein  (cytoplasm)
   Genes: kb|g.250088.CDS.228 and kb|g.250088.CDS.567

Polyamine Metabolism|Putrescine utilization pathways
1. 4-aminobutanal:NAD+ 1-oxidoreductase, EC 1.2.1.19, 1.2.1.3
   H2O + NAD + 4-Aminobutanal => 2 H+ + NADH + GABA  (cytoplasm)
   Genes: kb|g.250088.CDS.276

Xylose utilization
1. D-Xylose-ABC transport
   ATP [cytoplasm] + H2O [cytoplasm] + Xylose [extracellular] => ADP [cytoplasm] + H+ [cytoplasm] + Phosphate [cytoplasm] + Xylose [cytoplasm]
   Genes: kb|g.250088.CDS.315 and unknown gene and kb|g.250088.CDS.316

Peptide methionine sulfoxide reductase
1. L-methionine:oxidized-thioredoxin S-oxidoreductase, EC 1.8.4.13, 1.8.4.14
   trdox + L-Methionine + H2O <=> trdrd + L-Methionine S-oxide  (cytoplasm)
   Genes: kb|g.250088.CDS.787
2. peptide-methionine:thioredoxin-disulfide S-oxidoreductase, EC 1.8.4.12
   trdox + H2O + Peptide-L-methionine <=> trdrd + Peptide-L-methionine (R)-S-oxide  (cytoplasm)
   Genes: kb|g.250088.CDS.377

Pentose phosphate pathway|D-gluconate and ketogluconates metabolism|Sugar utilization in Thermotoga|Formaldehyde assimilation: Ribulose monophosphate pathway|Entner-Doudoroff Pathway
1. 6-Phospho-D-gluconate:NADP+ 2-oxidoreductase (decarboxylating), EC 1.1.1.44
   NADP + 6-Phospho-D-gluconate => NADPH + CO2 + D-Ribulose5-phosphate  (cytoplasm)
   Genes: kb|g.250088.CDS.511

De Novo Pyrimidine Synthesis|YgfZ
1. Orotidine-5'-phosphate:pyrophosphate phosphoribosyltransferase, EC 2.4.2.10
   PPi + Orotidylic acid => PRPP + Orotate  (cytoplasm)
   Genes: kb|g.250088.CDS.169

Arginine Deiminase Pathway|Arginine Biosynthesis extended|Arginine Biosynthesis|Arginine and Ornithine Degradation
1. Carbamoyl-phosphate:L-ornithine carbamoyltransferase, EC 2.1.3.3
   Carbamoylphosphate + Ornithine => 2 H+ + Phosphate + Citrulline  (cytoplasm)
   Genes: kb|g.250088.CDS.410

Alginate metabolism|Mannose Metabolism|Perosamine Synthesis Vibrio
1. D-Mannose 6-phosphate 1,6-phosphomutase, EC 5.4.2.8
   D-mannose-6-phosphate <=> D-Mannose1-phosphate  (cytoplasm)
   Genes: kb|g.250088.CDS.543 or kb|g.250088.CDS.495

ECF class transporters
1. Thiamin-ABC transport, EC 7.6.2.p
   ATP [cytoplasm] + H2O [cytoplasm] + Thiamin [extracellular] => ADP [cytoplasm] + H+ [cytoplasm] + Phosphate [cytoplasm] + Thiamin [cytoplasm]
   Genes: kb|g.250088.CDS.861 and unknown gene and kb|g.250088.CDS.859

Glycolysis and Gluconeogenesis, including Archaeal enzymes|Calvin-Benson cycle|YgfZ|Glycolysis and Gluconeogenesis|Entner-Doudoroff Pathway
1. ATP:3-phospho-D-glycerate 1-phosphotransferase, EC 2.7.2.3
   ATP + H+ + 3-Phosphoglycerate <=> ADP + 1,3-Bisphospho-D-glycerate  (cytoplasm)
   Genes: kb|g.250088.CDS.299

Glycolysis and Gluconeogenesis, including Archaeal enzymes|Calvin-Benson cycle|MLST|Dihydroxyacetone kinases|Glycolysis and Gluconeogenesis
1. D-Glyceraldehyde-3-phosphate ketol-isomerase, EC 5.3.1.1
   Glyceraldehyde3-phosphate <=> Glycerone-phosphate  (cytoplasm)
   Genes: kb|g.250088.CDS.298

Glycine and Serine Utilization|Serine Biosynthesis
1. L-O-Phosphoserine phosphohydrolase, EC 3.1.3.3
   H2O + phosphoserine => H+ + Phosphate + L-Serine  (cytoplasm)
   Genes: kb|g.250088.CDS.140 or kb|g.250088.CDS.416

Pseudomonas quinolone signal PQS|NAD and NADP cofactor biosynthesis global
1. L-tryptophan:oxygen 2,3-oxidoreductase (decyclizing), EC 1.13.11.11, 1.13.11.52
   O2 + L-Tryptophan => N-Formylkynurenine  (cytoplasm)
   Genes: kb|g.250088.CDS.929